Path2Models BMID000000142618: genome-scale metabolic model of Brachyspira pilosicoli P43/6/78
Generated automatically from KEGG and MetaCyc with the SuBliMinaL Toolbox for the Path2Models project (PMID 24180668). The file also holds 763 placeholder transport steps without genes, one for each metabolite, which are not listed.

The model has 657 reactions, 1468 metabolites and 382 genes. Metabolites by compartment: intracellular 718, extracellular 717, biomass 33.
The model assigns no subsystems; reactions are grouped by the KEGG pathway of their KEGG reaction, so a group may be only a fragment of its pathway. Arrows are two-way because the pipeline did not curate directions.

Subsystems (reactions, genes):
- Purine metabolism: 65, 44
- Glycolysis / Gluconeogenesis: 39, 31
- Pyrimidine metabolism: 38, 34
- Amino sugar and nucleotide sugar metabolism: 34, 31
- Pyruvate metabolism: 28, 26
- Arginine and proline metabolism: 28, 19
- Fatty acid biosynthesis: 27, 10
- Cysteine and methionine metabolism: 27, 20
- Phenylalanine, tyrosine and tryptophan biosynthesis: 23, 13
- Valine, leucine and isoleucine biosynthesis: 23, 10
- Aminoacyl-tRNA biosynthesis: 23, 24
- Galactose metabolism: 22, 12
- Citrate cycle (TCA cycle): 21, 18
- One carbon pool by folate: 20, 11
- Methane metabolism: 19, 15
- Glycine, serine and threonine metabolism: 19, 17
- Alanine, aspartate and glutamate metabolism: 19, 14
- Pentose phosphate pathway: 18, 15
- Carbon fixation pathways in prokaryotes: 18, 26
- Carbon fixation in photosynthetic organisms: 17, 14
- Fructose and mannose metabolism: 16, 13
- Pantothenate and CoA biosynthesis: 16, 13
- Starch and sucrose metabolism: 15, 13
- Terpenoid backbone biosynthesis: 15, 11
- Lysine biosynthesis: 15, 13
- Reactions with no subsystem: 15, 21
- Lipopolysaccharide biosynthesis: 15, 12
- Glyoxylate and dicarboxylate metabolism: 13, 13
- Peptidoglycan biosynthesis: 13, 10
- Glycerophospholipid metabolism: 11, 9
- Folate biosynthesis: 11, 5
- Biotin metabolism: 11, 10
- Nicotinate and nicotinamide metabolism: 10, 6
- Butanoate metabolism: 9, 10
- Glycerolipid metabolism: 9, 8
- Thiamine metabolism: 9, 7
- Pentose and glucuronate interconversions: 8, 7
- Valine, leucine and isoleucine degradation: 8, 9
- Selenocompound metabolism: 8, 10
- Porphyrin and chlorophyll metabolism: 8, 5
- Propanoate metabolism: 7, 8
- Nitrogen metabolism: 7, 5
- Glutathione metabolism: 7, 5
- Vitamin B6 metabolism: 7, 2
- Fatty acid degradation: 6, 9
- D-Glutamine and D-glutamate metabolism: 6, 7
- Phenylalanine metabolism: 6, 4
- Biosynthesis of unsaturated fatty acids: 5, 7
- Benzoate degradation: 5, 6
- Streptomycin biosynthesis: 5, 6
- Riboflavin metabolism: 5, 3
- Inositol phosphate metabolism: 4, 2
- Lysine degradation: 4, 5
- Tryptophan metabolism: 4, 5
- Taurine and hypotaurine metabolism: 4, 6
- C5-Branched dibasic acid metabolism: 4, 6
- Tyrosine metabolism: 4, 4
- Cyanoamino acid metabolism: 3, 2
- Ubiquinone and other terpenoid-quinone biosynthesis: 3, 3
- Arachidonic acid metabolism: 3, 2
- Aminobenzoate degradation: 3, 3
- Glucosinolate biosynthesis: 3, 1
- Ascorbate and aldarate metabolism: 2, 7
- Fatty acid elongation: 2, 5
- beta-Alanine metabolism: 2, 2
- Sulfur metabolism: 2, 2
- Histidine metabolism: 2, 3
- Novobiocin biosynthesis: 2, 3
- Isoquinoline alkaloid biosynthesis: 2, 2
- Tropane, piperidine and pyridine alkaloid biosynthesis: 2, 2
- Phosphonate and phosphinate metabolism: 2, 2
- D-Alanine metabolism: 2, 2
- Polyketide sugar unit biosynthesis: 2, 3
- Sphingolipid metabolism: 2, 3
- Chloroalkane and chloroalkene degradation: 2, 2
- Naphthalene degradation: 2, 2
- Atrazine degradation: 2, 1
- Steroid biosynthesis: 2, 1
- Sesquiterpenoid and triterpenoid biosynthesis: 2, 1
- Synthesis and degradation of ketone bodies: 1, 2
- Caprolactam degradation: 1, 1
- Dioxin degradation: 1, 1
- Xylene degradation: 1, 1
- Butirosin and neomycin biosynthesis: 1, 1
- Biosynthesis of vancomycin group antibiotics: 1, 2
- Nitrotoluene degradation: 1, 3
- Carotenoid biosynthesis: 1, 1
- Zeatin biosynthesis: 1, 1
- N-Glycan biosynthesis: 1, 3
- Biosynthesis of ansamycins: 1, 2
- Styrene degradation: 1, 1

Biomass reaction BIOMASS_REACTION: glycine + L-tyrosine zwitterion + L-aspartate(1-) + L-lysinium(1+) + L-threonine zwitterion + L-isoleucine zwitterion + L-leucine zwitterion + L-valine zwitterion + L-argininium(1+) + L-asparagine zwitterion + glutamate(1-) + L-glutamine zwitterion + L-proline + L-histidine zwitterion + L-alanine zwitterion + L-serine + L-cysteine zwitterion + L-methionine zwitterion + L-phenylalanine + L-tryptophan zwitterion + AMP + GMP(3-) + CMP + UMP(2-) + dAMP + dGMP(2-) + dCMP(2-) + dTMP + glycogen + ATP => ADP + phosphate + biomass